Cardiolipin Biosynthesis CL(10:0/14:1(9Z)/16:1(9Z)/20:0) (SMP0003799, PW004597)

Organism: Saccharomyces cerevisiae
Category: Metabolite Pathway / Metabolic

Summary
The biosynthesis of cardiolipin (CL) begins in the endoplasmic reticulum. Glycerone phosphate interacts with an NADPH resulting in the release of NADP and glycerol 3-phosphate. Glycerol 3-phosphate reacts with glycerol-3-phosphate O-acyltransferase resulting in the release of 1-acyl-sn-glycerol 3-phosphate (lysophosphatidic acid or LysoPA). The resulting compound reacts with an acyl-CoA via lysophosphatidate acyltransferase, resulting in the release of a phosphatidic acid (PA or 1,2-diacyl-sn-glycerol 3-phosphate). Phosphatidic acid is transported to the mitochondrial outer membrane. Once in, it gets transported into the mitochondrial inner membrane. The phosphatidic acid reacts with cytidine triphosphate through a phosphatidate cytidyltransferase resulting in the release of a CDP-diacylglycerol (CDP-DG). The resulting compound reacts with a glycerol 3-phosphate through a CDP-diacylglycerol-glycerol-3-phosphate 3-phosphatidyltransferase resulting in the release of cytidine monophosphate and phosphatidylglycerophosphate (PGP). PGP reacts with phosphatidylglycerophosphatase GEP4 resulting in the release of phosphatidylglycerol (PG). PG reacts with a CDP-DG through a cardiolipin synthase resulting in the release of CL and cytidine monophosphate. Cardiolipin remodelling begins with the removal of an acyl chain to form 1-monolysocardiolipin (1-MLCL) via the lipase Cld1p. This is followed by the enzyme Taz1p transferring an acyl chain from a phospholipid (e.g. phosphatidylcholine) to reform cardiolipin.

Proteins
Glycerol-3-phosphate O-acyltransferase 2 (GPT2, P36148); Glycerol-3-phosphate O-acyltransferase 1 (SCT1, P32784); acyl-CoA:lyso-phospholipid acyltransferase (ALE1, Q08548); Probable 1-acyl-sn-glycerol-3-phosphate acyltransferase (SLC1, P33333); Lipase 4 (TGL4, P36165); Lysophosphatidic acid:oleoyl-CoA acyltransferase 1 (LOA1, Q06508); Lipase 5 (TGL5, Q12043); CDP-diacylglycerol--glycerol-3-phosphate 3-phosphatidyltransferase (PGS1, P25578); Phosphatidate cytidylyltransferase, mitochondrial (TAM41, P53230); Phosphatidylglycerophosphatase GEP4, mitochondrial (GEP4, P38812); Protein UPS1, mitochondrial (UPS1, Q05776); Mitochondrial distribution and morphology protein 34 (MDM34, P53083); Phosphatidate cytidylyltransferase (CDS1, P38221); Mitochondrial distribution and morphology protein 35 (MDM35, O60200); Maintenance of mitochondrial morphology protein 1 (MMM1, P41800); Mitochondrial distribution and morphology protein 10 (MDM10, P18409); Mitochondrial distribution and morphology protein 12 (MDM12, Q92328); Cardiolipin synthase (CMP-forming) (CRD1, Q07560); lipase Cldp1 (CENPK1137D_3078, N1P9W4); transacylase Taz1p (CENPK1137D_1833, N1NWI7)

Metabolites
(2E)-Hexadecenoyl-CoA; 1-MLCL(0:0/10:0/14:1(9Z)/16:1(9Z)); 1-palmitoylglycerol 3-phosphate; 2-MLCL(10:0/14:1(9Z)/16:1(9Z)/0:0); CDP-DG(10:0/14:1(9Z)); CDP-DG(16:1(9Z)/20:0); CL(10:0/14:1(9Z)/16:1(9Z)/20:0); Coenzyme A; Cytidine monophosphate; Cytidine triphosphate; Glycerol 3-phosphate; Glycerone phosphate; Hydrogen Ion; NADP; NADPH; PA(10:0/14:1(9Z)); PG(16:0/16:0); PGP(16:0/16:0); Palmityl-CoA; Phosphate; Pyrophosphate; Water

Reactions
1. Hydrogen Ion + Glycerone phosphate + NADPH => NADP + Glycerol 3-phosphate
2. (2E)-Hexadecenoyl-CoA + Glycerol 3-phosphate => Coenzyme A + 1-palmitoylglycerol 3-phosphate; catalyst: Glycerol-3-phosphate O-acyltransferase (GPT2, SCT1)
3. Palmityl-CoA + 1-palmitoylglycerol 3-phosphate => Coenzyme A + PA(10:0/14:1(9Z)); catalyst: oleoyl-CoA: lysophosphatidate acyltransferase (LOA1, ALE1, TGL4, SLC1, TGL5)
4. Transport: PA(10:0/14:1(9Z)) [Endoplasmic Reticulum] => PA(10:0/14:1(9Z)) [Mitochondrial Outer Membrane]; transporter: ERMES COMPLEX (MMM1, MDM12, MDM10, MDM34)
5. Transport: PA(10:0/14:1(9Z)) [Mitochondrial Outer Membrane] => PA(10:0/14:1(9Z)) [Inner Membrane]; transporter: Ups1/Mdm35p heterodimer (UPS1, MDM35)
6. Cytidine triphosphate + PA(10:0/14:1(9Z)) + Hydrogen Ion => CDP-DG(10:0/14:1(9Z)) + Pyrophosphate; catalyst: Phosphatidate cytidylyltransferase (CDS1, TAM41); EC 2.7.7.41
7. CDP-DG(10:0/14:1(9Z)) + Glycerol 3-phosphate => Cytidine monophosphate + PGP(16:0/16:0) + Hydrogen Ion; catalyst: CDP-diacylglycerol--glycerol-3-phosphate 3-phosphatidyltransferase (PGS1); EC 2.7.8.5
8. Water + PGP(16:0/16:0) => PG(16:0/16:0) + Phosphate; catalyst: Phosphatidylglycerophosphatase GEP4, mitochondrial (GEP4); EC 3.1.3.27
9. CDP-DG(16:1(9Z)/20:0) + PG(16:0/16:0) => Cytidine monophosphate + CL(10:0/14:1(9Z)/16:1(9Z)/20:0) + Hydrogen Ion; catalyst: Cardiolipin synthase (CMP-forming) (CRD1); EC 2.7.8.41
10. CL(10:0/14:1(9Z)/16:1(9Z)/20:0) => CL(10:0/14:1(9Z)/16:1(9Z)/20:0) (the change is not specified)
11. CL(10:0/14:1(9Z)/16:1(9Z)/20:0) => 1-MLCL(0:0/10:0/14:1(9Z)/16:1(9Z)); catalyst: lipase Cldp1 (CENPK1137D_3078)
12. 1-MLCL(0:0/10:0/14:1(9Z)/16:1(9Z)) => 2-MLCL(10:0/14:1(9Z)/16:1(9Z)/0:0)
13. 2-MLCL(10:0/14:1(9Z)/16:1(9Z)/0:0) => 2-MLCL(10:0/14:1(9Z)/16:1(9Z)/0:0) (the change is not specified)
14. 2-MLCL(10:0/14:1(9Z)/16:1(9Z)/0:0) => CL(10:0/14:1(9Z)/16:1(9Z)/20:0); catalyst: transacylase Taz1p (CENPK1137D_1833)

References
PMID 8196651, PMID 7961476, PMID 15210723, PMID 7476212, PMID 8789261, PMID 9169874, PMID 11544256, PMID 8196765, PMID 24374639, PMID 7608137, PMID 1332308, PMID 8972579, PMID 8203164